Nucleotide Metabolism in an organism or community that the file does not name
Subsystem of EintestinalisATCC50506 (maureencarey/paradigm), a genome-scale metabolic model of an organism or community that the file does not name. It holds 3 reactions and 3 genes.
The model file names no subsystems; reactions are grouped by the subsystem or pathway that their identifiers have in BiGG, VMH, KEGG or MetaCyc, so a group may be only a fragment of its pathway.

reaction | equation | compartment | EC | gene rule | PMID
ADK2: Adenylate kinase (Inorganic triphosphate) | AMP + Inorganic triphosphate → ADP + Diphosphate | cytoplasm | 2.7.4.3 | Eint_060570-t26_1-p1 | -
NTP9: DTTP nucleotidohydrolase | DTTP + H2O → DTDP + H+ + Phosphate | cytoplasm | 3.6.1.39, 3.6.1.5 | Eint_071220-t26_1-p1 | -
CTPS1: CTP synthase  NH3 | ATP + Ammonium + UTP → ADP + CTP + 2 H+ + Phosphate | cytoplasm | 6.3.4.2 | Eint_110750-t26_1-p1 | -